One subsystem of blankName (saracardoso/Metabolic_Models), a genome-scale metabolic model of Homo sapiens: 24 reactions and 13 genes.

- 1827 ATP + 13 glycyl-tRNA(gly) + 1828 H2O + 63 L-alanyl-tRNA(ala) + 27 L-arginyl-tRNA(arg) + 17 L-asparaginyl-tRNA(asn) + 36 L-aspartyl-tRNA(asp) + 35 L-cysteinyl-tRNA(cys) + 20 L-glutaminyl-tRNA(gln) + 62 L-glutamyl-tRNA(glu) + 16 L-histidyl-tRNA(his) + 9 L-isoleucyl-tRNA(ile) + 64 L-leucyl-tRNA(leu) + 60 L-lysyl-tRNA(lys) + 7 L-methionyl-tRNA(met) + 35 L-phenylalanyl-tRNA(phe) + 24 L-prolyl-tRNA(pro) + 28 L-seryl-tRNA(ser) + 29 L-threonyl-tRNA(thr) + 2 L-tryptophanyl-tRNA(trp) + 19 L-tyrosyl-tRNA(tyr) + 43 L-valyl-tRNA(val) => 1827 ADP + albumin + 2425 H+ + 1827 Pi + 63 tRNA(ala) + 27 tRNA(arg) + 17 tRNA(asn) + 36 tRNA(asp) + 35 tRNA(cys) + 20 tRNA(gln) + 62 tRNA(glu) + 13 tRNA(gly) + 16 tRNA(his) + 9 tRNA(ile) + 64 tRNA(leu) + 60 tRNA(lys) + 7 tRNA(met) + 35 tRNA(phe) + 24 tRNA(pro) + 28 tRNA(ser) + 29 tRNA(thr) + 2 tRNA(trp) + 19 tRNA(tyr) + 43 tRNA(val) in the cytosol. MAR05151, encoded by ALB. Closed in the default model.
- 1269 ATP + 16 glycyl-tRNA(gly) + 1270 H2O + 34 L-alanyl-tRNA(ala) + 16 L-arginyl-tRNA(arg) + 19 L-asparaginyl-tRNA(asn) + 25 L-aspartyl-tRNA(asp) + 3 L-cysteinyl-tRNA(cys) + 17 L-glutaminyl-tRNA(gln) + 29 L-glutamyl-tRNA(glu) + 9 L-histidyl-tRNA(his) + 20 L-isoleucyl-tRNA(ile) + 59 L-leucyl-tRNA(leu) + 26 L-lysyl-tRNA(lys) + 14 L-methionyl-tRNA(met) + 25 L-phenylalanyl-tRNA(phe) + 16 L-prolyl-tRNA(pro) + 30 L-seryl-tRNA(ser) + 29 L-threonyl-tRNA(thr) + 3 L-tryptophanyl-tRNA(trp) + 9 L-tyrosyl-tRNA(tyr) + 24 L-valyl-tRNA(val) => 1269 ADP + antichymotrypsin + 1680 H+ + 1269 Pi + 34 tRNA(ala) + 16 tRNA(arg) + 19 tRNA(asn) + 25 tRNA(asp) + 3 tRNA(cys) + 17 tRNA(gln) + 29 tRNA(glu) + 16 tRNA(gly) + 9 tRNA(his) + 20 tRNA(ile) + 59 tRNA(leu) + 26 tRNA(lys) + 14 tRNA(met) + 25 tRNA(phe) + 16 tRNA(pro) + 30 tRNA(ser) + 29 tRNA(thr) + 3 tRNA(trp) + 9 tRNA(tyr) + 24 tRNA(val) in the cytosol. MAR05152, encoded by SERPINA3. Closed in the default model.
- 1254 ATP + 24 glycyl-tRNA(gly) + 1255 H2O + 26 L-alanyl-tRNA(ala) + 7 L-arginyl-tRNA(arg) + 19 L-asparaginyl-tRNA(asn) + 24 L-aspartyl-tRNA(asp) + 3 L-cysteinyl-tRNA(cys) + 18 L-glutaminyl-tRNA(gln) + 32 L-glutamyl-tRNA(glu) + 13 L-histidyl-tRNA(his) + 20 L-isoleucyl-tRNA(ile) + 51 L-leucyl-tRNA(leu) + 34 L-lysyl-tRNA(lys) + 10 L-methionyl-tRNA(met) + 27 L-phenylalanyl-tRNA(phe) + 19 L-prolyl-tRNA(pro) + 25 L-seryl-tRNA(ser) + 30 L-threonyl-tRNA(thr) + 3 L-tryptophanyl-tRNA(trp) + 6 L-tyrosyl-tRNA(tyr) + 27 L-valyl-tRNA(val) => 1254 ADP + antitrypsin + 1657 H+ + 1254 Pi + 26 tRNA(ala) + 7 tRNA(arg) + 19 tRNA(asn) + 24 tRNA(asp) + 3 tRNA(cys) + 18 tRNA(gln) + 32 tRNA(glu) + 24 tRNA(gly) + 13 tRNA(his) + 20 tRNA(ile) + 51 tRNA(leu) + 34 tRNA(lys) + 10 tRNA(met) + 27 tRNA(phe) + 19 tRNA(pro) + 25 tRNA(ser) + 30 tRNA(thr) + 3 tRNA(trp) + 6 tRNA(tyr) + 27 tRNA(val) in the cytosol. MAR05153, encoded by SERPINA1. Closed in the default model.
- 13683 ATP + 207 glycyl-tRNA(gly) + 13684 H2O + 275 L-alanyl-tRNA(ala) + 150 L-arginyl-tRNA(arg) + 247 L-asparaginyl-tRNA(asn) + 233 L-aspartyl-tRNA(asp) + 25 L-cysteinyl-tRNA(cys) + 230 L-glutaminyl-tRNA(gln) + 298 L-glutamyl-tRNA(glu) + 115 L-histidyl-tRNA(his) + 285 L-isoleucyl-tRNA(ile) + 533 L-leucyl-tRNA(leu) + 357 L-lysyl-tRNA(lys) + 79 L-methionyl-tRNA(met) + 224 L-phenylalanyl-tRNA(phe) + 171 L-prolyl-tRNA(pro) + 392 L-seryl-tRNA(ser) + 300 L-threonyl-tRNA(thr) + 37 L-tryptophanyl-tRNA(trp) + 151 L-tyrosyl-tRNA(tyr) + 252 L-valyl-tRNA(val) => 13683 ADP + apoB100 + 18220 H+ + 13683 Pi + 275 tRNA(ala) + 150 tRNA(arg) + 247 tRNA(asn) + 233 tRNA(asp) + 25 tRNA(cys) + 230 tRNA(gln) + 298 tRNA(glu) + 207 tRNA(gly) + 115 tRNA(his) + 285 tRNA(ile) + 533 tRNA(leu) + 357 tRNA(lys) + 79 tRNA(met) + 224 tRNA(phe) + 171 tRNA(pro) + 392 tRNA(ser) + 300 tRNA(thr) + 37 tRNA(trp) + 151 tRNA(tyr) + 252 tRNA(val) in the cytosol. MAR05154, encoded by APOB. Closed in the default model.
- 372 ATP + 6 glycyl-tRNA(gly) + 373 H2O + 11 L-alanyl-tRNA(ala) + 9 L-arginyl-tRNA(arg) + L-asparaginyl-tRNA(asn) + 8 L-aspartyl-tRNA(asp) + 2 L-cysteinyl-tRNA(cys) + 7 L-glutaminyl-tRNA(gln) + 5 L-glutamyl-tRNA(glu) + L-histidyl-tRNA(his) + 4 L-isoleucyl-tRNA(ile) + 20 L-leucyl-tRNA(leu) + 4 L-lysyl-tRNA(lys) + 5 L-methionyl-tRNA(met) + 3 L-phenylalanyl-tRNA(phe) + 9 L-prolyl-tRNA(pro) + 8 L-seryl-tRNA(ser) + 6 L-threonyl-tRNA(thr) + 4 L-tyrosyl-tRNA(tyr) + 11 L-valyl-tRNA(val) => 372 ADP + apo-[ACP] + 496 H+ + 372 Pi + 11 tRNA(ala) + 9 tRNA(arg) + tRNA(asn) + 8 tRNA(asp) + 2 tRNA(cys) + 7 tRNA(gln) + 5 tRNA(glu) + 6 tRNA(gly) + tRNA(his) + 4 tRNA(ile) + 20 tRNA(leu) + 4 tRNA(lys) + 5 tRNA(met) + 3 tRNA(phe) + 9 tRNA(pro) + 8 tRNA(ser) + 6 tRNA(thr) + 4 tRNA(tyr) + 11 tRNA(val) in the cytosol. MAR05155, no gene assigned. Closed in the default model.
- 261 ATP + 3 glycyl-tRNA(gly) + 262 H2O + 3 L-alanyl-tRNA(ala) + L-arginyl-tRNA(arg) + L-asparaginyl-tRNA(asn) + 13 L-aspartyl-tRNA(asp) + L-cysteinyl-tRNA(cys) + 3 L-glutaminyl-tRNA(gln) + 9 L-glutamyl-tRNA(glu) + L-histidyl-tRNA(his) + 8 L-isoleucyl-tRNA(ile) + 10 L-leucyl-tRNA(leu) + 7 L-lysyl-tRNA(lys) + 5 L-methionyl-tRNA(met) + 3 L-phenylalanyl-tRNA(phe) + 5 L-prolyl-tRNA(pro) + 3 L-seryl-tRNA(ser) + L-threonyl-tRNA(thr) + 4 L-tyrosyl-tRNA(tyr) + 6 L-valyl-tRNA(val) => 261 ADP + 334 H+ + mitoApo-[ACP] + 261 Pi + 3 tRNA(ala) + tRNA(arg) + tRNA(asn) + 13 tRNA(asp) + tRNA(cys) + 3 tRNA(gln) + 9 tRNA(glu) + 3 tRNA(gly) + tRNA(his) + 8 tRNA(ile) + 10 tRNA(leu) + 7 tRNA(lys) + 5 tRNA(met) + 3 tRNA(phe) + 5 tRNA(pro) + 3 tRNA(ser) + tRNA(thr) + 4 tRNA(tyr) + 6 tRNA(val) in the cytosol. MAR05156, no gene assigned. Closed in the default model.
- 249 ATP + 3 glycyl-tRNA(gly) + 250 H2O + 5 L-alanyl-tRNA(ala) + 4 L-arginyl-tRNA(arg) + L-asparaginyl-tRNA(asn) + 4 L-aspartyl-tRNA(asp) + 3 L-glutaminyl-tRNA(gln) + 8 L-glutamyl-tRNA(glu) + 4 L-isoleucyl-tRNA(ile) + 12 L-leucyl-tRNA(leu) + 9 L-lysyl-tRNA(lys) + 2 L-methionyl-tRNA(met) + 4 L-phenylalanyl-tRNA(phe) + 4 L-prolyl-tRNA(pro) + 9 L-seryl-tRNA(ser) + 3 L-threonyl-tRNA(thr) + L-tryptophanyl-tRNA(trp) + 7 L-valyl-tRNA(val) => 249 ADP + apoC1 + 333 H+ + 249 Pi + 5 tRNA(ala) + 4 tRNA(arg) + tRNA(asn) + 4 tRNA(asp) + 3 tRNA(gln) + 8 tRNA(glu) + 3 tRNA(gly) + 4 tRNA(ile) + 12 tRNA(leu) + 9 tRNA(lys) + 2 tRNA(met) + 4 tRNA(phe) + 4 tRNA(pro) + 9 tRNA(ser) + 3 tRNA(thr) + tRNA(trp) + 7 tRNA(val) in the cytosol. MAR05157, encoded by APOC1.
- 303 ATP + 5 glycyl-tRNA(gly) + 304 H2O + 7 L-alanyl-tRNA(ala) + 2 L-arginyl-tRNA(arg) + L-asparaginyl-tRNA(asn) + 4 L-aspartyl-tRNA(asp) + 8 L-glutaminyl-tRNA(gln) + 8 L-glutamyl-tRNA(glu) + L-isoleucyl-tRNA(ile) + 15 L-leucyl-tRNA(leu) + 6 L-lysyl-tRNA(lys) + 3 L-methionyl-tRNA(met) + 4 L-phenylalanyl-tRNA(phe) + 5 L-prolyl-tRNA(pro) + 9 L-seryl-tRNA(ser) + 10 L-threonyl-tRNA(thr) + L-tryptophanyl-tRNA(trp) + 5 L-tyrosyl-tRNA(tyr) + 7 L-valyl-tRNA(val) => 303 ADP + apoC2 + 400 H+ + 303 Pi + 7 tRNA(ala) + 2 tRNA(arg) + tRNA(asn) + 4 tRNA(asp) + 8 tRNA(gln) + 8 tRNA(glu) + 5 tRNA(gly) + tRNA(ile) + 15 tRNA(leu) + 6 tRNA(lys) + 3 tRNA(met) + 4 tRNA(phe) + 5 tRNA(pro) + 9 tRNA(ser) + 10 tRNA(thr) + tRNA(trp) + 5 tRNA(tyr) + 7 tRNA(val) in the cytosol. MAR05158, encoded by APOC2. Closed in the default model.
- 297 ATP + 3 glycyl-tRNA(gly) + 298 H2O + 15 L-alanyl-tRNA(ala) + 4 L-arginyl-tRNA(arg) + 7 L-aspartyl-tRNA(asp) + 6 L-glutaminyl-tRNA(gln) + 5 L-glutamyl-tRNA(glu) + L-histidyl-tRNA(his) + 11 L-leucyl-tRNA(leu) + 6 L-lysyl-tRNA(lys) + 3 L-methionyl-tRNA(met) + 4 L-phenylalanyl-tRNA(phe) + 3 L-prolyl-tRNA(pro) + 12 L-seryl-tRNA(ser) + 5 L-threonyl-tRNA(thr) + 3 L-tryptophanyl-tRNA(trp) + 2 L-tyrosyl-tRNA(tyr) + 9 L-valyl-tRNA(val) => 297 ADP + apoC3 + 394 H+ + 297 Pi + 15 tRNA(ala) + 4 tRNA(arg) + 7 tRNA(asp) + 6 tRNA(gln) + 5 tRNA(glu) + 3 tRNA(gly) + tRNA(his) + 11 tRNA(leu) + 6 tRNA(lys) + 3 tRNA(met) + 4 tRNA(phe) + 3 tRNA(pro) + 12 tRNA(ser) + 5 tRNA(thr) + 3 tRNA(trp) + 2 tRNA(tyr) + 9 tRNA(val) in the cytosol. MAR05159, encoded by APOC3. Closed in the default model.
- 8022 ATP + 262 glycyl-tRNA(gly) + 8023 H2O + 134 L-alanyl-tRNA(ala) + 134 L-arginyl-tRNA(arg) + 138 L-asparaginyl-tRNA(asn) + 176 L-aspartyl-tRNA(asp) + 48 L-cysteinyl-tRNA(cys) + 110 L-glutaminyl-tRNA(gln) + 186 L-glutamyl-tRNA(glu) + 62 L-histidyl-tRNA(his) + 104 L-isoleucyl-tRNA(ile) + 166 L-leucyl-tRNA(leu) + 154 L-lysyl-tRNA(lys) + 48 L-methionyl-tRNA(met) + 98 L-phenylalanyl-tRNA(phe) + 114 L-prolyl-tRNA(pro) + 278 L-seryl-tRNA(ser) + 182 L-threonyl-tRNA(thr) + 60 L-tryptophanyl-tRNA(trp) + 98 L-tyrosyl-tRNA(tyr) + 122 L-valyl-tRNA(val) => 8022 ADP + fibrinogen + 10622 H+ + 8022 Pi + 134 tRNA(ala) + 134 tRNA(arg) + 138 tRNA(asn) + 176 tRNA(asp) + 48 tRNA(cys) + 110 tRNA(gln) + 186 tRNA(glu) + 262 tRNA(gly) + 62 tRNA(his) + 104 tRNA(ile) + 166 tRNA(leu) + 154 tRNA(lys) + 48 tRNA(met) + 98 tRNA(phe) + 114 tRNA(pro) + 278 tRNA(ser) + 182 tRNA(thr) + 60 tRNA(trp) + 98 tRNA(tyr) + 122 tRNA(val) in the cytosol. MAR05160, encoded by FGA. Closed in the default model.
- 1218 ATP + 31 glycyl-tRNA(gly) + 1219 H2O + 30 L-alanyl-tRNA(ala) + 9 L-arginyl-tRNA(arg) + 21 L-asparaginyl-tRNA(asn) + 25 L-aspartyl-tRNA(asp) + 12 L-cysteinyl-tRNA(cys) + 17 L-glutaminyl-tRNA(gln) + 25 L-glutamyl-tRNA(glu) + 13 L-histidyl-tRNA(his) + 18 L-isoleucyl-tRNA(ile) + 31 L-leucyl-tRNA(leu) + 35 L-lysyl-tRNA(lys) + 5 L-methionyl-tRNA(met) + 8 L-phenylalanyl-tRNA(phe) + 21 L-prolyl-tRNA(pro) + 18 L-seryl-tRNA(ser) + 22 L-threonyl-tRNA(thr) + 8 L-tryptophanyl-tRNA(trp) + 21 L-tyrosyl-tRNA(tyr) + 36 L-valyl-tRNA(val) => 1218 ADP + 1618 H+ + haptoglobin + 1218 Pi + 30 tRNA(ala) + 9 tRNA(arg) + 21 tRNA(asn) + 25 tRNA(asp) + 12 tRNA(cys) + 17 tRNA(gln) + 25 tRNA(glu) + 31 tRNA(gly) + 13 tRNA(his) + 18 tRNA(ile) + 31 tRNA(leu) + 35 tRNA(lys) + 5 tRNA(met) + 8 tRNA(phe) + 21 tRNA(pro) + 18 tRNA(ser) + 22 tRNA(thr) + 8 tRNA(trp) + 21 tRNA(tyr) + 36 tRNA(val) in the cytosol. MAR05161, no gene assigned. Closed in the default model.
- 2430 ATP + 62 glycyl-tRNA(gly) + 2431 H2O + 37 L-alanyl-tRNA(ala) + 42 L-arginyl-tRNA(arg) + 40 L-asparaginyl-tRNA(asn) + 36 L-aspartyl-tRNA(asp) + 48 L-cysteinyl-tRNA(cys) + 31 L-glutaminyl-tRNA(gln) + 56 L-glutamyl-tRNA(glu) + 24 L-histidyl-tRNA(his) + 22 L-isoleucyl-tRNA(ile) + 48 L-leucyl-tRNA(leu) + 49 L-lysyl-tRNA(lys) + 11 L-methionyl-tRNA(met) + 21 L-phenylalanyl-tRNA(phe) + 69 L-prolyl-tRNA(pro) + 56 L-seryl-tRNA(ser) + 61 L-threonyl-tRNA(thr) + 19 L-tryptophanyl-tRNA(trp) + 30 L-tyrosyl-tRNA(tyr) + 48 L-valyl-tRNA(val) => 2430 ADP + 3239 H+ + 2430 Pi + plasminogen + 37 tRNA(ala) + 42 tRNA(arg) + 40 tRNA(asn) + 36 tRNA(asp) + 48 tRNA(cys) + 31 tRNA(gln) + 56 tRNA(glu) + 62 tRNA(gly) + 24 tRNA(his) + 22 tRNA(ile) + 48 tRNA(leu) + 49 tRNA(lys) + 11 tRNA(met) + 21 tRNA(phe) + 69 tRNA(pro) + 56 tRNA(ser) + 61 tRNA(thr) + 19 tRNA(trp) + 30 tRNA(tyr) + 48 tRNA(val) in the cytosol. MAR05162, encoded by PLG. Closed in the default model.
- 1866 ATP + 49 glycyl-tRNA(gly) + 1867 H2O + 42 L-alanyl-tRNA(ala) + 44 L-arginyl-tRNA(arg) + 25 L-asparaginyl-tRNA(asn) + 35 L-aspartyl-tRNA(asp) + 26 L-cysteinyl-tRNA(cys) + 26 L-glutaminyl-tRNA(gln) + 51 L-glutamyl-tRNA(glu) + 13 L-histidyl-tRNA(his) + 22 L-isoleucyl-tRNA(ile) + 51 L-leucyl-tRNA(leu) + 29 L-lysyl-tRNA(lys) + 9 L-methionyl-tRNA(met) + 21 L-phenylalanyl-tRNA(phe) + 33 L-prolyl-tRNA(pro) + 38 L-seryl-tRNA(ser) + 36 L-threonyl-tRNA(thr) + 14 L-tryptophanyl-tRNA(trp) + 21 L-tyrosyl-tRNA(tyr) + 37 L-valyl-tRNA(val) => 1866 ADP + 2475 H+ + 1866 Pi + prothrombin + 42 tRNA(ala) + 44 tRNA(arg) + 25 tRNA(asn) + 35 tRNA(asp) + 26 tRNA(cys) + 26 tRNA(gln) + 51 tRNA(glu) + 49 tRNA(gly) + 13 tRNA(his) + 22 tRNA(ile) + 51 tRNA(leu) + 29 tRNA(lys) + 9 tRNA(met) + 21 tRNA(phe) + 33 tRNA(pro) + 38 tRNA(ser) + 36 tRNA(thr) + 14 tRNA(trp) + 21 tRNA(tyr) + 37 tRNA(val) in the cytosol. MAR05163, encoded by F2. Closed in the default model.
- 2094 ATP + 52 glycyl-tRNA(gly) + 2095 H2O + 61 L-alanyl-tRNA(ala) + 27 L-arginyl-tRNA(arg) + 34 L-asparaginyl-tRNA(asn) + 45 L-aspartyl-tRNA(asp) + 40 L-cysteinyl-tRNA(cys) + 17 L-glutaminyl-tRNA(gln) + 42 L-glutamyl-tRNA(glu) + 19 L-histidyl-tRNA(his) + 15 L-isoleucyl-tRNA(ile) + 65 L-leucyl-tRNA(leu) + 58 L-lysyl-tRNA(lys) + 10 L-methionyl-tRNA(met) + 28 L-phenylalanyl-tRNA(phe) + 32 L-prolyl-tRNA(pro) + 41 L-seryl-tRNA(ser) + 30 L-threonyl-tRNA(thr) + 8 L-tryptophanyl-tRNA(trp) + 26 L-tyrosyl-tRNA(tyr) + 48 L-valyl-tRNA(val) => MAM00186c + 2094 ADP + 2790 H+ + 2094 Pi + 61 tRNA(ala) + 27 tRNA(arg) + 34 tRNA(asn) + 45 tRNA(asp) + 40 tRNA(cys) + 17 tRNA(gln) + 42 tRNA(glu) + 52 tRNA(gly) + 19 tRNA(his) + 15 tRNA(ile) + 65 tRNA(leu) + 58 tRNA(lys) + 10 tRNA(met) + 28 tRNA(phe) + 32 tRNA(pro) + 41 tRNA(ser) + 30 tRNA(thr) + 8 tRNA(trp) + 26 tRNA(tyr) + 48 tRNA(val) in the cytosol. MAR05164, encoded by TFRC.
- 951 ATP + 18 glycyl-tRNA(gly) + 952 H2O + 39 L-alanyl-tRNA(ala) + 34 L-arginyl-tRNA(arg) + L-asparaginyl-tRNA(asn) + 11 L-aspartyl-tRNA(asp) + 2 L-cysteinyl-tRNA(cys) + 32 L-glutaminyl-tRNA(gln) + 40 L-glutamyl-tRNA(glu) + 2 L-histidyl-tRNA(his) + 2 L-isoleucyl-tRNA(ile) + 41 L-leucyl-tRNA(leu) + 13 L-lysyl-tRNA(lys) + 8 L-methionyl-tRNA(met) + 4 L-phenylalanyl-tRNA(phe) + 8 L-prolyl-tRNA(pro) + 14 L-seryl-tRNA(ser) + 12 L-threonyl-tRNA(thr) + 8 L-tryptophanyl-tRNA(trp) + 4 L-tyrosyl-tRNA(tyr) + 24 L-valyl-tRNA(val) => 951 ADP + apoE + 1264 H+ + 951 Pi + 39 tRNA(ala) + 34 tRNA(arg) + tRNA(asn) + 11 tRNA(asp) + 2 tRNA(cys) + 32 tRNA(gln) + 40 tRNA(glu) + 18 tRNA(gly) + 2 tRNA(his) + 2 tRNA(ile) + 41 tRNA(leu) + 13 tRNA(lys) + 8 tRNA(met) + 4 tRNA(phe) + 8 tRNA(pro) + 14 tRNA(ser) + 12 tRNA(thr) + 8 tRNA(trp) + 4 tRNA(tyr) + 24 tRNA(val) in the cytosol. MAR05165, encoded by APOE. Closed in the default model.
- 801 ATP + 11 glycyl-tRNA(gly) + 802 H2O + 23 L-alanyl-tRNA(ala) + 17 L-arginyl-tRNA(arg) + 5 L-asparaginyl-tRNA(asn) + 16 L-aspartyl-tRNA(asp) + 19 L-glutaminyl-tRNA(gln) + 30 L-glutamyl-tRNA(glu) + 6 L-histidyl-tRNA(his) + 41 L-leucyl-tRNA(leu) + 22 L-lysyl-tRNA(lys) + 4 L-methionyl-tRNA(met) + 8 L-phenylalanyl-tRNA(phe) + 10 L-prolyl-tRNA(pro) + 16 L-seryl-tRNA(ser) + 12 L-threonyl-tRNA(thr) + 5 L-tryptophanyl-tRNA(trp) + 7 L-tyrosyl-tRNA(tyr) + 15 L-valyl-tRNA(val) => 801 ADP + apoA1 + 1061 H+ + 801 Pi + 23 tRNA(ala) + 17 tRNA(arg) + 5 tRNA(asn) + 16 tRNA(asp) + 19 tRNA(gln) + 30 tRNA(glu) + 11 tRNA(gly) + 6 tRNA(his) + 41 tRNA(leu) + 22 tRNA(lys) + 4 tRNA(met) + 8 tRNA(phe) + 10 tRNA(pro) + 16 tRNA(ser) + 12 tRNA(thr) + 5 tRNA(trp) + 7 tRNA(tyr) + 15 tRNA(val) in the cytosol. MAR05166 (EC 3.4.24.19), encoded by BMP1.
- 315 ATP + 5 glycyl-tRNA(gly) + 316 H2O + 8 L-alanyl-tRNA(ala) + 3 L-asparaginyl-tRNA(asn) + 7 L-aspartyl-tRNA(asp) + 5 L-cysteinyl-tRNA(cys) + 5 L-glutaminyl-tRNA(gln) + 10 L-glutamyl-tRNA(glu) + L-histidyl-tRNA(his) + 4 L-isoleucyl-tRNA(ile) + 6 L-leucyl-tRNA(leu) + 12 L-lysyl-tRNA(lys) + 3 L-methionyl-tRNA(met) + 9 L-phenylalanyl-tRNA(phe) + 3 L-prolyl-tRNA(pro) + 7 L-seryl-tRNA(ser) + 4 L-threonyl-tRNA(thr) + L-tryptophanyl-tRNA(trp) + L-tyrosyl-tRNA(tyr) + 11 L-valyl-tRNA(val) => 315 ADP + 415 H+ + 315 Pi + thioredoxin + 8 tRNA(ala) + 3 tRNA(asn) + 7 tRNA(asp) + 5 tRNA(cys) + 5 tRNA(gln) + 10 tRNA(glu) + 5 tRNA(gly) + tRNA(his) + 4 tRNA(ile) + 6 tRNA(leu) + 12 tRNA(lys) + 3 tRNA(met) + 9 tRNA(phe) + 3 tRNA(pro) + 7 tRNA(ser) + 4 tRNA(thr) + tRNA(trp) + tRNA(tyr) + 11 tRNA(val) in the cytosol. MAR05167, no gene assigned. PMID 14702039, 15164053, 16097034, 1874447, 1998498, 2176490, 2785919, 3170595. Closed in the default model.
- 498 ATP + 10 glycyl-tRNA(gly) + 499 H2O + 11 L-alanyl-tRNA(ala) + 9 L-arginyl-tRNA(arg) + 4 L-asparaginyl-tRNA(asn) + 12 L-aspartyl-tRNA(asp) + 3 L-cysteinyl-tRNA(cys) + 10 L-glutaminyl-tRNA(gln) + 6 L-glutamyl-tRNA(glu) + 3 L-histidyl-tRNA(his) + 9 L-isoleucyl-tRNA(ile) + 15 L-leucyl-tRNA(leu) + 11 L-lysyl-tRNA(lys) + 4 L-methionyl-tRNA(met) + 6 L-phenylalanyl-tRNA(phe) + 12 L-prolyl-tRNA(pro) + 8 L-seryl-tRNA(ser) + 12 L-threonyl-tRNA(thr) + 2 L-tryptophanyl-tRNA(trp) + 2 L-tyrosyl-tRNA(tyr) + 17 L-valyl-tRNA(val) => 498 ADP + 666 H+ + mitothioredoxin + 498 Pi + 11 tRNA(ala) + 9 tRNA(arg) + 4 tRNA(asn) + 12 tRNA(asp) + 3 tRNA(cys) + 10 tRNA(gln) + 6 tRNA(glu) + 10 tRNA(gly) + 3 tRNA(his) + 9 tRNA(ile) + 15 tRNA(leu) + 11 tRNA(lys) + 4 tRNA(met) + 6 tRNA(phe) + 12 tRNA(pro) + 8 tRNA(ser) + 12 tRNA(thr) + 2 tRNA(trp) + 2 tRNA(tyr) + 17 tRNA(val) in the cytosol. MAR05168, no gene assigned. PMID 10591208, 12032145, 12080052, 15461802, 15489334, 16195549. Closed in the default model.
- 855 ATP + 21 glycyl-tRNA(gly) + 856 H2O + 21 L-alanyl-tRNA(ala) + 20 L-arginyl-tRNA(arg) + 11 L-asparaginyl-tRNA(asn) + 10 L-aspartyl-tRNA(asp) + 5 L-cysteinyl-tRNA(cys) + 17 L-glutaminyl-tRNA(gln) + 22 L-glutamyl-tRNA(glu) + 6 L-histidyl-tRNA(his) + 10 L-isoleucyl-tRNA(ile) + 31 L-leucyl-tRNA(leu) + 19 L-lysyl-tRNA(lys) + 12 L-methionyl-tRNA(met) + 6 L-phenylalanyl-tRNA(phe) + 12 L-prolyl-tRNA(pro) + 20 L-seryl-tRNA(ser) + 12 L-threonyl-tRNA(thr) + 5 L-tryptophanyl-tRNA(trp) + 4 L-tyrosyl-tRNA(tyr) + 21 L-valyl-tRNA(val) => 855 ADP + 1147 H+ + 855 Pi + STAR + 21 tRNA(ala) + 20 tRNA(arg) + 11 tRNA(asn) + 10 tRNA(asp) + 5 tRNA(cys) + 17 tRNA(gln) + 22 tRNA(glu) + 21 tRNA(gly) + 6 tRNA(his) + 10 tRNA(ile) + 31 tRNA(leu) + 19 tRNA(lys) + 12 tRNA(met) + 6 tRNA(phe) + 12 tRNA(pro) + 20 tRNA(ser) + 12 tRNA(thr) + 5 tRNA(trp) + 4 tRNA(tyr) + 21 tRNA(val) in the cytosol. MAR05169, no gene assigned. Closed in the default model.
- 579 ATP + 13 glycyl-tRNA(gly) + 580 H2O + 10 L-alanyl-tRNA(ala) + 4 L-arginyl-tRNA(arg) + 3 L-asparaginyl-tRNA(asn) + 9 L-aspartyl-tRNA(asp) + 8 L-cysteinyl-tRNA(cys) + 4 L-glutaminyl-tRNA(gln) + 11 L-glutamyl-tRNA(glu) + 3 L-histidyl-tRNA(his) + 12 L-isoleucyl-tRNA(ile) + 28 L-leucyl-tRNA(leu) + 11 L-lysyl-tRNA(lys) + 4 L-methionyl-tRNA(met) + 5 L-phenylalanyl-tRNA(phe) + 19 L-prolyl-tRNA(pro) + 20 L-seryl-tRNA(ser) + 10 L-threonyl-tRNA(thr) + 3 L-tryptophanyl-tRNA(trp) + 4 L-tyrosyl-tRNA(tyr) + 12 L-valyl-tRNA(val) => 579 ADP + GM2A + 767 H+ + 579 Pi + 10 tRNA(ala) + 4 tRNA(arg) + 3 tRNA(asn) + 9 tRNA(asp) + 8 tRNA(cys) + 4 tRNA(gln) + 11 tRNA(glu) + 13 tRNA(gly) + 3 tRNA(his) + 12 tRNA(ile) + 28 tRNA(leu) + 11 tRNA(lys) + 4 tRNA(met) + 5 tRNA(phe) + 19 tRNA(pro) + 20 tRNA(ser) + 10 tRNA(thr) + 3 tRNA(trp) + 4 tRNA(tyr) + 12 tRNA(val) in the cytosol. MAR05170, no gene assigned. Closed in the default model.
- 975 ATP + 28 glycyl-tRNA(gly) + 976 H2O + 38 L-alanyl-tRNA(ala) + 23 L-arginyl-tRNA(arg) + 5 L-asparaginyl-tRNA(asn) + 14 L-aspartyl-tRNA(asp) + 6 L-cysteinyl-tRNA(cys) + 7 L-glutaminyl-tRNA(gln) + 15 L-glutamyl-tRNA(glu) + 10 L-histidyl-tRNA(his) + 6 L-isoleucyl-tRNA(ile) + 37 L-leucyl-tRNA(leu) + 14 L-lysyl-tRNA(lys) + 14 L-methionyl-tRNA(met) + 10 L-phenylalanyl-tRNA(phe) + 26 L-prolyl-tRNA(pro) + 25 L-seryl-tRNA(ser) + 10 L-threonyl-tRNA(thr) + 3 L-tryptophanyl-tRNA(trp) + 14 L-tyrosyl-tRNA(tyr) + 20 L-valyl-tRNA(val) => 975 ADP + apocytochrome-C + 1308 H+ + 975 Pi + 38 tRNA(ala) + 23 tRNA(arg) + 5 tRNA(asn) + 14 tRNA(asp) + 6 tRNA(cys) + 7 tRNA(gln) + 15 tRNA(glu) + 28 tRNA(gly) + 10 tRNA(his) + 6 tRNA(ile) + 37 tRNA(leu) + 14 tRNA(lys) + 14 tRNA(met) + 10 tRNA(phe) + 26 tRNA(pro) + 25 tRNA(ser) + 10 tRNA(thr) + 3 tRNA(trp) + 14 tRNA(tyr) + 20 tRNA(val) in the cytosol. MAR05171, no gene assigned. Closed in the default model.
- 1050 ATP + 18 glycyl-tRNA(gly) + 1051 H2O + 22 L-alanyl-tRNA(ala) + 12 L-arginyl-tRNA(arg) + 12 L-asparaginyl-tRNA(asn) + 26 L-aspartyl-tRNA(asp) + 6 L-cysteinyl-tRNA(cys) + 14 L-glutaminyl-tRNA(gln) + 15 L-glutamyl-tRNA(glu) + 9 L-histidyl-tRNA(his) + 12 L-isoleucyl-tRNA(ile) + 39 L-leucyl-tRNA(leu) + 18 L-lysyl-tRNA(lys) + 8 L-methionyl-tRNA(met) + 20 L-phenylalanyl-tRNA(phe) + 15 L-prolyl-tRNA(pro) + 31 L-seryl-tRNA(ser) + 25 L-threonyl-tRNA(thr) + 7 L-tryptophanyl-tRNA(trp) + 13 L-tyrosyl-tRNA(tyr) + 28 L-valyl-tRNA(val) => 1050 ADP + glycogenin + 1389 H+ + 1050 Pi + 22 tRNA(ala) + 12 tRNA(arg) + 12 tRNA(asn) + 26 tRNA(asp) + 6 tRNA(cys) + 14 tRNA(gln) + 15 tRNA(glu) + 18 tRNA(gly) + 9 tRNA(his) + 12 tRNA(ile) + 39 tRNA(leu) + 18 tRNA(lys) + 8 tRNA(met) + 20 tRNA(phe) + 15 tRNA(pro) + 31 tRNA(ser) + 25 tRNA(thr) + 7 tRNA(trp) + 13 tRNA(tyr) + 28 tRNA(val) in the cytosol. MAR05172, no gene assigned. PMID 10395894, 10721716, 15489334, 8602861, 8661012. Closed in the default model.
- 1425 ATP + 32 glycyl-tRNA(gly) + 1426 H2O + 34 L-alanyl-tRNA(ala) + 22 L-arginyl-tRNA(arg) + 20 L-asparaginyl-tRNA(asn) + 22 L-aspartyl-tRNA(asp) + 10 L-cysteinyl-tRNA(cys) + 13 L-glutaminyl-tRNA(gln) + 31 L-glutamyl-tRNA(glu) + 16 L-histidyl-tRNA(his) + 25 L-isoleucyl-tRNA(ile) + 38 L-leucyl-tRNA(leu) + 35 L-lysyl-tRNA(lys) + 7 L-methionyl-tRNA(met) + 21 L-phenylalanyl-tRNA(phe) + 20 L-prolyl-tRNA(pro) + 43 L-seryl-tRNA(ser) + 25 L-threonyl-tRNA(thr) + 9 L-tryptophanyl-tRNA(trp) + 17 L-tyrosyl-tRNA(tyr) + 35 L-valyl-tRNA(val) => 1425 ADP + 1904 H+ + LPL + 1425 Pi + 34 tRNA(ala) + 22 tRNA(arg) + 20 tRNA(asn) + 22 tRNA(asp) + 10 tRNA(cys) + 13 tRNA(gln) + 31 tRNA(glu) + 32 tRNA(gly) + 16 tRNA(his) + 25 tRNA(ile) + 38 tRNA(leu) + 35 tRNA(lys) + 7 tRNA(met) + 21 tRNA(phe) + 20 tRNA(pro) + 43 tRNA(ser) + 25 tRNA(thr) + 9 tRNA(trp) + 17 tRNA(tyr) + 35 tRNA(val) in the cytosol. MAR05174, no gene assigned. Closed in the default model.
- 0.6 alanine + 0.377 arginine + 0.2881 asparagine + 0.359 aspartate + 0.145 cysteine + 0.386 glutamate + 0.322 glutamine + 0.538 glycine + 0.143 histidine + 0.324 isoleucine + 0.564 leucine + 0.57 lysine + 0.138 methionine + 0.219 phenylalanine + 0.313 proline + 0.43 serine + 0.386 threonine + 0.044 tryptophan + 0.182 tyrosine + 0.416 valine => [protein] in the cytosol. PROTEIN_BS, no gene assigned. Closed in the default model.

Subsystem: Protein assembly